One subsystem of Development C. militaris GSMM  (PanyawarinSoommat/Development-Cordyceps-militaris), a genome-scale metabolic model of an organism or community that the file does not name: 16 reactions and 22 genes.

- h2o + but-1-ene-1,2,4-tricarboxylate <=> homocitrate in the mitochondria. methylcitrate dehydratase, encoded by CCM_00810. Lysine metabolism
- h2o + but-1-ene-1,2,4-tricarboxylate <=> homoisocitrate in the mitochondria. homoisocitrate hydro-lyase, encoded by CCM_07793. Lysine metabolism
- nad(+) + homoisocitrate => co2 + nadh + 2-oxoadipate in the mitochondria. (1R,2S)-1-hydroxybutane-1,2,4-tricarboxylate:NAD+ oxidoreductase (decarboxylating), encoded by CCM_06018. Lysine metabolism
- l-glutamate + 2-oxoadipate <=> 2-oxoglutarate + l-2-aminoadipate in the mitochondria. L-2-aminoadipate:2-oxoglutarate aminotransferase, encoded by CCM_00427. Lysine metabolism
- acetyl-coa + 2-oxoglutarate + h2o => CoA + homocitrate in the mitochondria. acetyl-CoA:2-oxoglutarate C-acetyltransferase (thioester-hydrolysing, carboxymethyl forming), encoded by CCM_06007. Lysine metabolism
- 2-oxoglutarate + l-lysine + nadh <=> h2o + nad(+) + l-saccharopine in the cytosol. N6-(L-1,3-dicarboxypropyl)-L-lysine:NAD+ oxidoreductase (L-lysine-forming), encoded by CCM_03749 or CCM_04910. Lysine metabolism
- h2o + nadp(+) + l-saccharopine <=> l-glutamate + nadph + l-2-aminoadipate 6-semialdehyde in the cytosol. N6-(L-1,3-dicarboxypropyl)-L-lysine:NADP+ oxidoreductase, encoded by CCM_00396. Lysine metabolism
- l-aspartate 4-semialdehyde + pyruvate => 2 h2o + (s)-2,3-dihydrodipicolinate in the cytosol. L-aspartate-4-semialdehyde hydro-lyase (adding pyruvate and cyclizing), encoded by CCM_03105 or CCM_08247. Lysine metabolism
- atp + nadph + l-2-aminoadipate => amp + nadp(+) + diphosphate + l-2-aminoadipate 6-semialdehyde in the cytosol. alpha-aminoadipate reductase, encoded by CCM_00621 or CCM_02691 or CCM_03255 or CCM_03390 or CCM_06702. Lysine metabolism
- 2-oxoglutarate + l-lysine + nadh => nad(+) + l-saccharopine in the cytosol. Saccharopine dehydrogenase (NAD+, L-lysine forming), encoded by CCM_00396 or CCM_02270 or CCM_03749 or CCM_04910. Lysine metabolism
- (s)-3-hydroxybutanoyl-coa => crotonoyl-coa + h2o in the cytosol. (S)-3-hydroxybutanoyl-CoA hydro-lyase, encoded by CCM_01474 or CCM_01647. Lysine metabolism
- 2-oxoglutarate + n6,n6,n6-trimethyl-l-lysine => 3-hydroxy-n6,n6,n6-trimethyl-l-lysine + co2 + succinate in the cytosol. N6,N6,N6-Trimethyl-L-lysine,2-oxoglutarate:oxygen oxidoreductase (3-hydroxylating), encoded by CCM_07727. Lysine metabolism
- 3-hydroxy-n6,n6,n6-trimethyl-l-lysine => 4-trimethylammoniobutanal + glycine in the cytosol. Aldehyde-lyases, no gene assigned. Lysine metabolism
- 2-oxoglutarate + l-tyrosine => 3-(4-hydroxyphenyl)pyruvate + l-glutamate in the cytosol. Tyrosine aminotransferase, encoded by CCM_06021. Lysine metabolism
- h2o + n-succinyl-ll-2,6-diaminoheptanedioate => ll-2,6-diaminoheptanedioate + succinate in the cytosol. Succinyl-diaminopimelate desuccinylase, encoded by CCM_08717. Lysine metabolism
- 4-trimethylammoniobutanoate + 2-oxoglutarate + o2 => co2 + succinate + carnitine in the cytosol. Gamma-butyrobetaine dioxygenase, encoded by CCM_09523. Lysine metabolism

Genes: CCM_00810, CCM_07793, CCM_06018, CCM_00427, CCM_03749, CCM_04910, CCM_03105, CCM_08247, CCM_00396, CCM_00621, CCM_02691, CCM_03255, CCM_03390, CCM_06702, CCM_06007, CCM_02270, CCM_01474, CCM_01647, CCM_07727, CCM_06021, CCM_08717, CCM_09523

Subsystem: Lysine metabolism